Path2Models BMID000000141910: Terpenoid backbone biosynthesis
Organism: Streptococcus mutans serotype c (strain NN2025)
14 reactions and 18 genes.
The model assigns no subsystems; reactions are grouped by the KEGG pathway of their KEGG reaction, so a group may be only a fragment of its pathway. Arrows are two-way because the pipeline did not curate directions.

reaction | equation | compartment | EC | gene rule | PMID
acetyl-CoA:acetoacetyl-CoA C-acetyltransferase (thioester-hydrolysing, carboxymethyl-forming) | H(+) + CoA + (3S)-3-hydroxy-3-methylglutaryl-CoA(5-) <-> acetoacetyl-CoA(4-) + H2O + acetyl-CoA(4-) | intracellular | 2.3.3.10, 4.1.3.5 | SmuNN2025_1084 | -
Acetyl-CoA:acetyl-CoA C-acetyltransferase | CoA + acetoacetyl-CoA(4-) <-> 2 acetyl-CoA(4-) | intracellular | 2.3.1.16, 2.3.1.9 | SmuNN2025_1777 | -
ATP:4-(Cytidine 5'-diphospho)-2-C-methyl-D-erythritol 2-phosphotransferase | H(+) + 4-CDP-2-C-methyl-D-erythritol 2-phosphate + ADP <-> 4-CDP-2-C-methyl-D-erythritol(2-) + ATP | intracellular | 2.7.1.148 | SmuNN2025_0162 or MetaCyc_GH9C_190_MONOMER | -
(R)-Mevalonate:NAD+ oxidoreductase (CoA-acetylating) | 2 H(+) + 2 NADH(2-) + (3S)-3-hydroxy-3-methylglutaryl-CoA(5-) <-> CoA + (R)-mevalonate + 2 NAD(+) | intracellular | 1.1.1.88 | SmuNN2025_1085 or MetaCyc_GH9C_1142_MONOMER | -
ATP:(R)-mevalonate 5-phosphotransferase | H(+) + (R)-5-phosphonatomevalonate(3-) + ADP <-> ATP + (R)-mevalonate | intracellular | 2.7.1.36 | SmuNN2025_0153 or MetaCyc_GH9C_176_MONOMER | -
(R)-Mevalonate:NADP+ oxidoreductase (CoA acylating) | 2 H(+) + (3S)-3-hydroxy-3-methylglutaryl-CoA(5-) + 2 NADPH <-> CoA + (R)-mevalonate + 2 NADP(+) | intracellular | 1.1.1.34 | SmuNN2025_1085 or MetaCyc_GH9C_1142_MONOMER | -
Isopentenyl-diphosphate delta3-delta2-isomerase | Dimethylallyl diphosphate <-> Isopentenyl diphosphate | intracellular | 5.3.3.2 | SmuNN2025_1089 or MetaCyc_GH9C_1146_MONOMER | -
ATP:(R)-5-diphosphomevalonate carboxy-lyase (adding ATP; isopentenyl-diphosphate-forming) | H(+) + CO(2) + ADP + Isopentenyl diphosphate + phosphate <-> ATP + (R)-Mevalonate-5-diphosphate | intracellular | 4.1.1.33 | SmuNN2025_1091 or MetaCyc_GH9C_1148_MONOMER | -
ATP:(R)-5-phosphomevalonate phosphotransferase | (R)-Mevalonate-5-diphosphate + ADP <-> H(+) + ATP + (R)-5-phosphonatomevalonate(3-) | intracellular | 2.7.4.2 | SmuNN2025_1090 or MetaCyc_GH9C_1147_MONOMER | -
GPPSYN-RXN | Dimethylallyl diphosphate + Isopentenyl diphosphate <-> Geranyl diphosphate + diphosphate(3-) | intracellular | 2.5.1.1, 2.5.1.10, 2.5.1.29 | SmuNN2025_1395 or MetaCyc_GH9C_1452_MONOMER | -
Geranyl-diphosphate:isopentenyl-diphosphate geranyltrans-transferase | Geranyl diphosphate + Isopentenyl diphosphate <-> diphosphate(3-) + Farnesyl diphosphate | intracellular | 2.5.1.1, 2.5.1.10, 2.5.1.29 | SmuNN2025_1395 or MetaCyc_GH9C_1452_MONOMER | -
(2E,6E)-farnesyl-diphosphate:isopentenyl-diphosphate cistransferase (adding 8 isopentenyl units) | Farnesyl diphosphate + 8 Isopentenyl diphosphate <-> 8 diphosphate(3-) + Undecaprenyl diphosphate | intracellular | 2.5.1.31 | SmuNN2025_0351 or MetaCyc_GH9C_1712_MONOMER | -
trans,trans-Farnesyl-diphosphate:isopentenyl-diphosphate farnesyltranstransferase | Farnesyl diphosphate + Isopentenyl diphosphate <-> diphosphate(3-) + Geranylgeranyl diphosphate | intracellular | 2.5.1.29 | SmuNN2025_1395 | -
1-Deoxy-D-xylulose-5-phosphate pyruvate-lyase (carboxylating) | H(+) + pyruvate + D-glyceraldehyde 3-phosphate <-> CO(2) + 1-deoxy-D-xylulose 5-phosphate(2-) | intracellular | 2.2.1.7 | - | -